Peptidoglycan biosynthesis in Gardnerella vaginalis 5-1
Subsystem of 682148.3 (emmamglass/Gardnerella_Pangenome), a genome-scale metabolic model of Gardnerella vaginalis 5-1. It holds 7 reactions and 11 genes.
The model file names no subsystems; reactions are grouped by the subsystem or pathway that their identifiers have in BiGG, VMH, KEGG or MetaCyc, so a group may be only a fragment of its pathway.
The model names genes by KEGG entries, such as gar:AOZ07_00125. These are probably homologs, not this organism's own genes.

- Bactoprenyl diphosphate => Undecaprenyl-diphospho-N-acetylmuramoyl--N-acetylglucosamine-L-ala-D-glu-meso-2-6-diaminopimeloyl-D-ala-D-ala in the cytosol. [Poly-N-Acetyl-D-Glucosaminyl-(1->4)-(N-Acetyl-D-Muramoylpentapeptide)]-Diphosphoundecaprenol:[N-Acetyl-D-Glucosaminyl-(1->4)-N-Acetyl-D-Muramoylpentapeptide]-Diphosphoundecaprenol Polysaccharidetransferase (EC 2.4.1.129), encoded by gar:AOZ07_00125 or mars:A8C75_22115 or mbur:EQU24_06195 or cpy:Cphy_1337 or gva:HMPREF0424_0032.
- Undecaprenyl-diphospho-N-acetylmuramoyl-L-alanyl-D-glutamyl-meso-2-6-diaminopimeloyl-D-alanyl-D-alanine + UDP-N-acetylglucosamine <=> Undecaprenyl-diphospho-N-acetylmuramoyl--N-acetylglucosamine-L-ala-D-glu-meso-2-6-diaminopimeloyl-D-ala-D-ala + UDP in the cytosol. Udp-N-Acetyl-D-Glucosamine:Undecaprenyl-Diphospho-N-Acetylmuramoyl-L-Alanyl-Gamma-D-Glutamyl-Meso-2,6-Diaminopimeloyl-D-Alanyl-D-Alanine 4-Beta-N-Acetylglucosaminlytransferase (EC 2.4.1.227), encoded by gva:HMPREF0424_1101 or lxy:O159_16300.
- UDP-N-acetylmuramoyl-L-alanyl-D-glutamyl-L-lysine + ATP + Ala-Ala <=> UDP-N-acetylmuramoyl-L-alanyl-D-glutamyl-L-lysyl-D-alanyl-D-alanine + ADP + Phosphate + H+ in the cytosol. Udp-N-Acetylmuramoyl-L-Alanyl-D-Glutamyl-L-Lysine:Alanyl-D-Alanine Ligase (Adp-Forming) (EC 6.3.2.10), encoded by slac:SKTS_14590 or gva:HMPREF0424_1105.
- Bactoprenyl diphosphate + H2O => Phosphate + 2 H+ + Undecaprenylphosphate in the cytosol. Undecaprenyl-diphosphate phosphohydrolase (EC 3.6.1.27), encoded by slu:KE3_1649.
- UDPMurAc(oyl-L-Ala-D-gamma-Glu-L-Lys-D-Ala-D-Ala) + Undecaprenylphosphate <=> MurAc(oyl-L-Ala-D-gamma-Glu-L-Lys-D-Ala-D-Ala)-diphospho- undecaprenol + UMP in the cytosol. Udpmurac(Oyl-L-Ala-D-Gamma-Glu-L-Lys-D-Ala-D-Ala):Undecaprenyl-Phosphate Phospho-N-Acetylmuramoyl-Pentapeptide-Transferase (EC 2.7.8.13), encoded by gva:HMPREF0424_1104.
- Undecaprenylphosphate + UDP-N-acetylmuramoyl-L-alanyl-D-glutamyl-6-carboxy-L-lysyl-D-alanyl- D-alanine <=> UMP + Undecaprenyl-diphospho-N-acetylmuramoyl-L-alanyl-D-glutamyl-meso-2-6-diaminopimeloyl-D-alanyl-D-alanine in the cytosol. Udp-N-Acetylmuramoyl-L-Alanyl-Gamma-D-Glutamyl-Meso-2,6-Diaminopimeloyl-D-Alanyl-D-Alanine:Undecaprenyl-Phosphate Phospho-N-Acetylmuramoyl-Pentapeptide-Transferase (EC 2.7.8.13), encoded by gva:HMPREF0424_1104.
- MurAc(oyl-L-Ala-D-gamma-Glu-L-Lys-D-Ala-D-Ala)-diphospho- undecaprenol + UDP-N-acetylglucosamine <=> Undecaprenyl-diphospho-N-acetylmuramoyl-(N-acetylglucosamine)-L-alanyl-gamma-D-glutamyl-L-lysyl-D-alanyl-D-alanine + UDP in the cytosol. Udp-N-Acetyl-D-Glucosamine:N-Acetyl-Alpha-D-Muramyl(Oyl-L-Ala-Gamma-D-Glu-L-Lys-D-Ala-D-Ala)-Diphosphoundecaprenol 4-Beta-N-Acetylglucosaminlytransferase (EC 2.4.1.227), encoded by gva:HMPREF0424_1101 or lxy:O159_16300.

Genes: gar:AOZ07_00125, mars:A8C75_22115, mbur:EQU24_06195, cpy:Cphy_1337, gva:HMPREF0424_0032, slac:SKTS_14590, gva:HMPREF0424_1105, gva:HMPREF0424_1101, lxy:O159_16300, slu:KE3_1649, gva:HMPREF0424_1104